De Novo Triacylglycerol Biosynthesis TG(20:0/i-20:0/18:0) (SMP0034309, PW035211)

Organism: Homo sapiens
Category: Metabolite Pathway / Metabolic

Summary:
A triglyceride (TG, triacylglycerol, TAG, or triacylglyceride) is an ester derived from glycerol and three fatty acids. Triglycerides are the main constituents of body fat in humans and other animals, as well as vegetable fat. They are also present in the blood to enable the bidirectional transference of adipose fat and blood glucose from the liver, and are a major component of human skin oils. (Wikipedia) De novo biosynthesis of triglycerides is also known as the phosphatidic acid pathway, and it is mainly associated with the liver and adipose tissue. All membrane-localized enzymes are coloured dark green in the image. First, dihydroxyacetone phosphate (or glycerone phosphate) from glycolysis is used by the cytosolic enzyme glycerol-3-phosphate dehydrogenase [NAD(+)] to synthesize sn-glycerol 3-phosphate. Second, the mitochondrial outer membrane enzyme glycerol-3-phosphate acyltransferase esterifies an acyl-group to the sn-1 position of sn-glycerol 3-phosphate to form 1-acyl-sn-glycerol 3-phosphate (lysophosphatidic acid or LPA). The next three steps are localized to the endoplasmic reticulum membrane. The enzyme 1-acyl-sn-glycerol-3-phosphate acyltransferase converts LPA into phosphatidic acid (1,2-diacyl-sn-glycerol 3-phosphate) by esterifying an acyl-group to the sn-2 position of the glycerol backbone. Next, magnesium-dependent phosphatidate phosphatase catalyzes the conversion of phosphatidic acid into diacylglycerol. Last, the enzyme diacylglycerol O-acyltransferase synthesizes triacylglycerol from diacylglycerol and a fatty acyl-CoA.

Proteins:
Glycerol-3-phosphate acyltransferase 1, mitochondrial (GPAM, Q9HCL2); Glycerol-3-phosphate dehydrogenase [NAD(+)], cytoplasmic (GPD1, P21695); 1-acyl-sn-glycerol-3-phosphate acyltransferase alpha (AGPAT1, Q99943); Diacylglycerol O-acyltransferase 1 (DGAT1, O75907); Phosphatidate phosphatase LPIN1 (LPIN1, Q14693)

Metabolites:
Coenzyme A; DG(20:0/i-20:0/0:0); Dihydroxyacetone phosphate; Eicosanoyl-CoA; Glycerol 3-phosphate; Hydrogen Ion; Isoeicosanoyl-CoA; LPA(20:0/0:0); NAD; NADH; PA(20:0/i-20:0); Phosphate; Stearoyl-CoA; TG(20:0/i-20:0/18:0); Water

Reactions and transport:
1. NADH + Dihydroxyacetone phosphate + Hydrogen Ion => NAD + Glycerol 3-phosphate; catalysed by Glycerol-3-phosphate dehydrogenase [NAD(+)], cytoplasmic (GPD1)
2. Eicosanoyl-CoA + Glycerol 3-phosphate => Coenzyme A + LPA(20:0/0:0); catalysed by Glycerol-3-phosphate acyltransferase 1, mitochondrial (GPAM)
3. LPA(20:0/0:0) + Isoeicosanoyl-CoA => Coenzyme A + PA(20:0/i-20:0); catalysed by 1-acyl-sn-glycerol-3-phosphate acyltransferase alpha (AGPAT1)
4. Water + PA(20:0/i-20:0) => DG(20:0/i-20:0/0:0) + Phosphate; catalysed by Phosphatidate phosphatase LPIN1 (LPIN1)
5. Stearoyl-CoA + DG(20:0/i-20:0/0:0) => Coenzyme A + TG(20:0/i-20:0/18:0); catalysed by Diacylglycerol O-acyltransferase 1 (DGAT1)

Linked pathways:
Glycolysis via Dihydroxyacetone phosphate

References:
PMID 18238778, PMID 21873652, PMID 16214399, PMID 8944226, PMID 24549054, PMID 7772607, PMID 14702039, PMID 17974005